# Cardiolipin Biosynthesis CL(a-13:0/i-18:0/i-18:0/i-15:0)[rac] (SMP0522710)

Organism: Mus musculus
Category: Metabolite Pathway / Metabolic

## Summary
Cardiolipin (CL) is an important component of the inner mitochondrial membrane where it constitutes about 20% of the total lipid composition. It is essential for the optimal function of numerous enzymes that are involved in mitochondrial energy metabolism (Wikipedia). Cardiolipin biosynthesis occurs mainly in the mitochondria, but there also exists an alternative synthesis route for CDP-diacylglycerol that takes place in the endoplasmic reticulum. This second route may supplement this pathway. All membrane-localized enzymes are coloured dark green in the image. First, dihydroxyacetone phosphate (or glycerone phosphate) from glycolysis is used by the cytosolic enzyme glycerol-3-phosphate dehydrogenase [NAD(+)] to synthesize sn-glycerol 3-phosphate. Second, the mitochondrial outer membrane enzyme glycerol-3-phosphate acyltransferase esterifies an acyl-group to the sn-1 position of sn-glycerol 3-phosphate to form 1-acyl-sn-glycerol 3-phosphate (lysophosphatidic acid or LPA). Third, the enzyme 1-acyl-sn-glycerol-3-phosphate acyltransferase converts LPA into phosphatidic acid (PA or 1,2-diacyl-sn-glycerol 3-phosphate) by esterifying an acyl-group to the sn-2 position of the glycerol backbone. PA is then transferred to the inner mitochondrial membrane to continue cardiolipin synthesis. Fourth, magnesium-dependent phosphatidate cytidylyltransferase catalyzes the conversion of PA into CDP-diacylglycerol. Fifth, CDP-diacylglycerol--glycerol-3-phosphate 3-phosphatidyltransferase synthesizes phosphatidylglycerophosphate (PGP). Sixth, phosphatidylglycerophosphatase and protein-tyrosine phosphatase dephosphorylates PGP to form phosphatidylglycerol (PG). Last, cardiolipin synthase catalyzes the synthesis of cardiolipin by transferring a phosphatidyl group from a second CDP-diacylglycerol to PG. It requires a divalent metal cation cofactor.

## References
PMID 3027100, PMID 3755721, PMID 3015943, PMID 1721057, PMID 16682971, PMID 16141072